Carbon metabolism - Solilutibacter oculi
KEGG pathway lue01200
Organism: Solilutibacter oculi (Prokaryotes > Bacteria > other Gammaproteobacteria > Solilutibacter)
Projected from a reference pathway through KEGG orthologs, so not all of it need apply to this organism.
Only part of this genome's gene assignments is listed here.
Class: Pathway map

Carbon metabolism is the most basic aspect of life. This map presents an overall view of central carbon metabolism, where the number of carbons is shown for each compound denoted by a circle, excluding a cofactor (CoA, CoM, THF, or THMPT) that is replaced by an asterisk. The map contains carbon utilization pathways of glycolysis (map00010), pentose phosphate pathway (map00030), and citrate cycle (map00020), and six known carbon fixation pathways (map00710 and map00720) as well as some pathways of methane metabolism (map00680). The six carbon fixation pathways are: (1) reductive pentose phosphate cycle (Calvin cycle) in plants and cyanobacteria that perform oxygenic photosynthesis, (2) reductive citrate cycle in photosynthetic green sulfur bacteria and some chemolithoautotrophs, (3) 3-hydroxypropionate bi-cycle in photosynthetic green nonsulfur bacteria, two variants of 4-hydroxybutyrate pathways in Crenarchaeota called (4) hydroxypropionate-hydroxybutyrate cycle and (5) dicarboxylate-hydroxybutyrate cycle, and (6) reductive acetyl-CoA pathway in methanogenic bacteria.

[Citrate cycle (TCA cycle, Krebs cycle) (module M00009, complete in this genome)]
1. Acetyl-CoA + Oxaloacetate <=> Citrate. Citrate + CoA <=> Acetyl-CoA + H2O + Oxaloacetate (R00351, EC 2.3.3.1, 2.3.3.5). Catalysed by citrate synthase: gltA (DCD74_00210); 2-methylcitrate synthase: DCD74_01725.
2. Citrate => Isocitrate. Citrate <=> cis-Aconitate + H2O (R01325, EC 4.2.1.3). Catalysed by aconitate hydratase: acnA (DCD74_04135); aconitate hydratase 2 / 2-methylisocitrate dehydratase: acnB (DCD74_04140). Then: Isocitrate <=> cis-Aconitate + H2O (R01900, EC 4.2.1.3). Catalysed by aconitate hydratase: acnA; aconitate hydratase 2 / 2-methylisocitrate dehydratase: acnB. Alternatively: Citrate <=> Isocitrate (R01324, EC 4.2.1.3). Catalysed by aconitate hydratase: acnA; aconitate hydratase 2 / 2-methylisocitrate dehydratase: acnB.
3. Isocitrate => 2-Oxoglutarate. Isocitrate + NADP+ <=> Oxalosuccinate + NADPH + H+ (R01899, EC 1.1.1.42). Catalysed by isocitrate dehydrogenase: DCD74_11000. Then: Oxalosuccinate <=> 2-Oxoglutarate + CO2 (R00268, EC 1.1.1.42). Catalysed by isocitrate dehydrogenase: DCD74_11000. Alternatively: Isocitrate + NADP+ <=> 2-Oxoglutarate + CO2 + NADPH + H+ (R00267, EC 1.1.1.42). Catalysed by isocitrate dehydrogenase: DCD74_11000. Alternatively: Isocitrate + NAD+ <=> 2-Oxoglutarate + CO2 + NADH + H+ (R00709, EC 1.1.1.41). Catalysed by isocitrate dehydrogenase (NAD+): DCD74_02665.
4. 2-Oxoglutarate + Enzyme N6-(lipoyl)lysine => [Dihydrolipoyllysine-residue succinyltransferase] S-succinyldihydrolipoyllysine. 2-Oxoglutarate + Thiamin diphosphate <=> 3-Carboxy-1-hydroxypropyl-ThPP + CO2 (R00621, EC 1.2.4.2). Catalysed by 2-oxoglutarate dehydrogenase E1 component: sucA (DCD74_03795). Then: 3-Carboxy-1-hydroxypropyl-ThPP + Enzyme N6-(lipoyl)lysine <=> [Dihydrolipoyllysine-residue succinyltransferase] S-succinyldihydrolipoyllysine + Thiamin diphosphate (R03316, EC 1.2.4.2). Catalysed by 2-oxoglutarate dehydrogenase E1 component: sucA. Alternatively: 2-Oxoglutarate + Enzyme N6-(lipoyl)lysine <=> [Dihydrolipoyllysine-residue succinyltransferase] S-succinyldihydrolipoyllysine + CO2 (R01700, EC 1.2.4.2). Catalysed by 2-oxoglutarate dehydrogenase E1 component: sucA.
5. [Dihydrolipoyllysine-residue succinyltransferase] S-succinyldihydrolipoyllysine => Succinyl-CoA + Enzyme N6-(dihydrolipoyl)lysine. Succinyl-CoA + Enzyme N6-(dihydrolipoyl)lysine <=> CoA + [Dihydrolipoyllysine-residue succinyltransferase] S-succinyldihydrolipoyllysine (R02570, EC 2.3.1.61). Catalysed by 2-oxoglutarate dehydrogenase E2 component (dihydrolipoamide succinyltransferase): DCD74_03790.
6. Enzyme N6-(dihydrolipoyl)lysine => Enzyme N6-(lipoyl)lysine. Enzyme N6-(dihydrolipoyl)lysine + NAD+ <=> Enzyme N6-(lipoyl)lysine + NADH + H+ (R07618, EC 1.8.1.4). Catalysed by dihydrolipoyl dehydrogenase: lpdA (DCD74_03785), lpdA (DCD74_11475).
7. Succinyl-CoA <=> Succinate. ATP + Succinate + CoA <=> ADP + Orthophosphate + Succinyl-CoA (R00405, EC 6.2.1.5). Catalysed by succinyl-CoA synthetase alpha subunit: DCD74_08040; succinyl-CoA synthetase beta subunit: DCD74_08045.
8. Succinate <=> Fumarate. Quinone + Succinate <=> Hydroquinone + Fumarate (R02164, EC 1.3.5.1). Catalysed by succinate dehydrogenase flavoprotein subunit: DCD74_04655; succinate dehydrogenase iron-sulfur subunit: DCD74_04650; succinate dehydrogenase cytochrome b subunit: sdhC (DCD74_04665); succinate dehydrogenase membrane anchor subunit: sdhD (DCD74_04660).
9. Fumarate <=> (S)-Malate. (S)-Malate <=> Fumarate + H2O (R01082, EC 4.2.1.2). Catalysed by fumarate hydratase, class I: DCD74_04755; fumarate hydratase, class II: aspA (DCD74_03820).
10. (S)-Malate <=> Oxaloacetate. (S)-Malate + NAD+ <=> Oxaloacetate + NADH + H+ (R00342, EC 1.1.1.37). Catalysed by malate dehydrogenase: DCD74_01710.

[Glyoxylate cycle (module M00012, complete in this genome)]
1. Acetyl-CoA + Oxaloacetate <=> Citrate. Reaction R00351 (gltA, DCD74_01725), as in step 1 of module M00009.
2. Citrate => cis-Aconitate. Reaction R01325 (acnA, acnB), as in step 2 of module M00009.
3. cis-Aconitate => Isocitrate. Reaction R01900 (acnA, acnB), as in step 2 of module M00009.
4. Isocitrate => Glyoxylate. Isocitrate <=> Succinate + Glyoxylate (R00479, EC 4.1.3.1). Catalysed by isocitrate/methylisocitrate lyase: DCD74_09540.
5. Acetyl-CoA + Glyoxylate <=> (S)-Malate. (S)-Malate + CoA <=> Acetyl-CoA + H2O + Glyoxylate (R00472, EC 2.3.3.9). Catalysed by malate synthase: DCD74_09545.
6. (S)-Malate <=> Oxaloacetate. Reaction R00342 (DCD74_01710), as in step 10 of module M00009.

[Glycine cleavage system (module M00621, complete in this genome)]
1. Glycine + Lipoylprotein <=> [Protein]-S8-aminomethyldihydrolipoyllysine + CO2 (R03425, EC 1.4.4.2). Catalysed by glycine cleavage system P protein (glycine dehydrogenase): DCD74_05745.
2. [Protein]-S8-aminomethyldihydrolipoyllysine + Tetrahydrofolate <=> Dihydrolipoylprotein + 5,10-Methylenetetrahydrofolate + Ammonia (R04125, EC 2.1.2.10). Catalysed by glycine cleavage system T protein (aminomethyltransferase): gcvT (DCD74_00605).
3. Dihydrolipoylprotein => Lipoylprotein. Dihydrolipoylprotein + NAD+ <=> Lipoylprotein + NADH + H+ (R03815, EC 1.8.1.4). Catalysed by dihydrolipoyl dehydrogenase: lpdA.
4. From the substrate of step 2: Glycine + Tetrahydrofolate => Ammonia + 5,10-Methylenetetrahydrofolate. Glycine + Tetrahydrofolate + NAD+ <=> 5,10-Methylenetetrahydrofolate + Ammonia + CO2 + NADH + H+ (R01221, EC 1.4.1.27). Catalysed by glycine cleavage system P protein (glycine dehydrogenase): DCD74_05745; dihydrolipoyl dehydrogenase: lpdA; glycine cleavage system T protein (aminomethyltransferase): gcvT; glycine cleavage system H protein: gcvH (DCD74_00610).

[Glycolysis (Embden-Meyerhof pathway), glucose => pyruvate (module M00001, partly present)]
1. alpha-D-Glucose => alpha-D-Glucose 6-phosphate. Reaction R01786 or R02189 or R09085.
2. alpha-D-Glucose 6-phosphate <=> D-Fructose 6-phosphate (R13199, EC 5.3.1.9). Catalysed by glucose-6-phosphate isomerase: DCD74_03175.
3. D-Fructose 6-phosphate => D-Fructose 1,6-bisphosphate. ATP + D-Fructose 6-phosphate <=> ADP + D-Fructose 1,6-bisphosphate (R00756, EC 2.7.1.11). Catalysed by ATP-dependent phosphofructokinase / diphosphate-dependent phosphofructokinase: DCD74_12410.
4. D-Fructose 1,6-bisphosphate <=> Glycerone phosphate + D-Glyceraldehyde 3-phosphate (R01068, EC 4.1.2.13). Catalysed by fructose-bisphosphate aldolase, class I: DCD74_00390.
5. Glycerone phosphate <=> D-Glyceraldehyde 3-phosphate. D-Glyceraldehyde 3-phosphate <=> Glycerone phosphate (R01015, EC 5.3.1.1). Catalysed by triosephosphate isomerase (TIM): DCD74_03360.
6. D-Glyceraldehyde 3-phosphate <=> 3-Phospho-D-glyceroyl phosphate. D-Glyceraldehyde 3-phosphate + Orthophosphate + NAD+ <=> 3-Phospho-D-glyceroyl phosphate + NADH + H+ (R01061, EC 1.2.1.12). Catalysed by glyceraldehyde 3-phosphate dehydrogenase (phosphorylating): gap (DCD74_00355).
7. 3-Phospho-D-glyceroyl phosphate <=> 3-Phospho-D-glycerate. ATP + 3-Phospho-D-glycerate <=> ADP + 3-Phospho-D-glyceroyl phosphate (R01512, EC 2.7.2.3). Catalysed by phosphoglycerate kinase: pgk (DCD74_00375).
8. 3-Phospho-D-glycerate <=> 2-Phospho-D-glycerate. Reaction R01518.
9. 2-Phospho-D-glycerate <=> Phosphoenolpyruvate. 2-Phospho-D-glycerate <=> Phosphoenolpyruvate + H2O (R00658, EC 4.2.1.11). Catalysed by enolase 1/2/3: DCD74_05960.
10. Phosphoenolpyruvate => Pyruvate. ATP + Pyruvate <=> ADP + Phosphoenolpyruvate (R00200, EC 2.7.1.40). Catalysed by pyruvate kinase: pyk (DCD74_00385).

[Reductive pentose phosphate cycle (Calvin cycle) (module M00165, partly present)]
1. CO2 + D-Ribulose 1,5-bisphosphate => 3-Phospho-D-glycerate. Reaction R00024.
2. 3-Phospho-D-glycerate <=> 3-Phospho-D-glyceroyl phosphate. Reaction R01512 (pgk), as in step 7 of module M00001.
3. 3-Phospho-D-glyceroyl phosphate <=> D-Glyceraldehyde 3-phosphate. Reaction R01061 (gap), as in step 6 of module M00001.
4. D-Glyceraldehyde 3-phosphate <=> Glycerone phosphate. Reaction R01015 (DCD74_03360), as in step 5 of module M00001.
5. D-Glyceraldehyde 3-phosphate + Glycerone phosphate <=> D-Fructose 1,6-bisphosphate. Reaction R01068 (DCD74_00390), as in step 4 of module M00001.
6. D-Fructose 1,6-bisphosphate => D-Fructose 6-phosphate. D-Fructose 1,6-bisphosphate + H2O <=> D-Fructose 6-phosphate + Orthophosphate (R00762, EC 3.1.3.11). Catalysed by fructose-1,6-bisphosphatase I: DCD74_10110.
7. D-Fructose 6-phosphate + D-Glyceraldehyde 3-phosphate <=> D-Erythrose 4-phosphate + D-Xylulose 5-phosphate. Reaction R01067.
8. D-Erythrose 4-phosphate + Glycerone phosphate => Sedoheptulose 1,7-bisphosphate. Sedoheptulose 1,7-bisphosphate <=> Glycerone phosphate + D-Erythrose 4-phosphate (R01829, EC 4.1.2.13). Catalysed by fructose-bisphosphate aldolase, class I: DCD74_00390.
9. From the product of step 7: D-Erythrose 4-phosphate + D-Fructose 6-phosphate <=> Sedoheptulose 7-phosphate + D-Glyceraldehyde 3-phosphate. Reaction R08575.
10. From the product of step 8: Sedoheptulose 1,7-bisphosphate => Sedoheptulose 7-phosphate. Reaction R01845.
11. Sedoheptulose 7-phosphate + D-Glyceraldehyde 3-phosphate <=> D-Ribose 5-phosphate + D-Xylulose 5-phosphate. Reaction R01641.
12. D-Ribose 5-phosphate <=> D-Ribulose 5-phosphate (R01056, EC 5.3.1.6). Catalysed by ribose 5-phosphate isomerase A: DCD74_00085.
13. From the product of step 11: D-Xylulose 5-phosphate <=> D-Ribulose 5-phosphate. D-Ribulose 5-phosphate <=> D-Xylulose 5-phosphate (R01529, EC 5.1.3.1). Catalysed by ribulose-phosphate 3-epimerase: DCD74_08635.
14. D-Ribulose 5-phosphate => D-Ribulose 1,5-bisphosphate. Reaction R01523.

[Methylcitrate cycle (module M00982, partly present)]
1. Oxaloacetate + Propanoyl-CoA <=> 2-Methylcitrate. 2-Methylcitrate + CoA <=> Propanoyl-CoA + Oxaloacetate + H2O (R00931, EC 2.3.3.5). Catalysed by 2-methylcitrate synthase: DCD74_01725.
2. 2-Methylcitrate => 2-Methyl-trans-aconitate. Reaction R11263.
3. 2-Methyl-trans-aconitate <=> (Z)-But-2-ene-1,2,3-tricarboxylate (R11264, EC 5.3.3.-). Catalysed by 2-methylaconitate isomerase: prpF (DCD74_01750).
4. (Z)-But-2-ene-1,2,3-tricarboxylate <=> (2S,3R)-3-Hydroxybutane-1,2,3-tricarboxylate. (2S,3R)-3-Hydroxybutane-1,2,3-tricarboxylate <=> (Z)-But-2-ene-1,2,3-tricarboxylate + H2O (R04425, EC 4.2.1.99). Catalysed by aconitate hydratase 2 / 2-methylisocitrate dehydratase: acnB; aconitate hydratase A / 2-methylisocitrate dehydratase: acnA.
5. (2S,3R)-3-Hydroxybutane-1,2,3-tricarboxylate <=> Succinate. (2S,3R)-3-Hydroxybutane-1,2,3-tricarboxylate <=> Pyruvate + Succinate (R00409, EC 4.1.3.30). Catalysed by isocitrate/methylisocitrate lyase: DCD74_09540; methylisocitrate lyase: DCD74_01720.
6. Succinate <=> Fumarate. Reaction R02164 (DCD74_04655, DCD74_04650, sdhC, sdhD), as in step 8 of module M00009.
7. Fumarate <=> (S)-Malate. Reaction R01082 (DCD74_04755, aspA), as in step 9 of module M00009.
8. (S)-Malate <=> Oxaloacetate. Reaction R00342 (DCD74_01710), as in step 10 of module M00009.

[Serine biosynthesis, glycerate-3P => serine (module M00020, partly present)]
1. 3-Phospho-D-glycerate => 3-Phosphonooxypyruvate. 3-Phospho-D-glycerate + NAD+ <=> 3-Phosphonooxypyruvate + NADH + H+ (R01513, EC 1.1.1.95). Catalysed by D-3-phosphoglycerate dehydrogenase / 2-oxoglutarate reductase: DCD74_05225.
2. 3-Phosphonooxypyruvate => O-Phospho-L-serine. O-Phospho-L-serine + 2-Oxoglutarate <=> 3-Phosphonooxypyruvate + L-Glutamate (R04173, EC 2.6.1.52). Catalysed by phosphoserine aminotransferase: DCD74_04530.
3. O-Phospho-L-serine => L-Serine. Reaction R00582.

[Further reactions]
Acetyl-CoA => Malonyl-CoA. ATP + Acetyl-CoA + HCO3- <=> ADP + Orthophosphate + Malonyl-CoA (R00742, EC 6.4.1.2). Catalysed by acetyl-CoA carboxylase, biotin carboxylase subunit: accC (DCD74_12185); acetyl-CoA carboxylase carboxyl transferase subunit alpha: DCD74_06410; acetyl-CoA carboxylase carboxyl transferase subunit beta: DCD74_03345; acetyl-CoA carboxylase biotin carboxyl carrier protein: DCD74_12190.
3-Hydroxypropionyl-CoA => Propenoyl-CoA. 3-Hydroxypropionyl-CoA <=> Propenoyl-CoA + H2O (R03045, EC 4.2.1.17). Catalysed by 3-hydroxyacyl-CoA dehydrogenase / enoyl-CoA hydratase / 3-hydroxybutyryl-CoA epimerase: DCD74_02915.
Crotonoyl-CoA <=> (S)-3-Hydroxybutanoyl-CoA. (S)-3-Hydroxybutanoyl-CoA <=> Crotonoyl-CoA + H2O (R03026, EC 4.2.1.150, 4.2.1.17). Catalysed by short-chain-enoyl-CoA hydratase: DCD74_06155; 3-hydroxyacyl-CoA dehydrogenase / enoyl-CoA hydratase / 3-hydroxybutyryl-CoA epimerase: DCD74_02915.
(S)-3-Hydroxybutanoyl-CoA <=> Acetoacetyl-CoA. (S)-3-Hydroxybutanoyl-CoA + NAD+ <=> Acetoacetyl-CoA + NADH + H+ (R01975, EC 1.1.1.35). Catalysed by 3-hydroxyacyl-CoA dehydrogenase / enoyl-CoA hydratase / 3-hydroxybutyryl-CoA epimerase: DCD74_02915; 3-hydroxyacyl-CoA dehydrogenase: DCD74_04350.
Acetoacetyl-CoA <=> Acetyl-CoA. 2 Acetyl-CoA <=> CoA + Acetoacetyl-CoA (R00238, EC 2.3.1.9). Catalysed by acetyl-CoA C-acetyltransferase: DCD74_05125, DCD74_09735.
Pyruvate => Phosphoenolpyruvate. ATP + Pyruvate + H2O <=> AMP + Phosphoenolpyruvate + Orthophosphate (R00199, EC 2.7.9.2). Catalysed by pyruvate, water dikinase: DCD74_04260.
Acetoacetyl-CoA <=> (R)-3-Hydroxybutanoyl-CoA. (R)-3-Hydroxybutanoyl-CoA + NADP+ <=> Acetoacetyl-CoA + NADPH + H+ (R01977, EC 1.1.1.36). Catalysed by acetoacetyl-CoA reductase: DCD74_05480, DCD74_05490.
Hydrogen peroxide => Oxygen. 2 Hydrogen peroxide <=> Oxygen + 2 H2O (R00009, EC 1.11.1.6). Catalysed by catalase: DCD74_05795, DCD74_12000.
Glycine => L-Serine. 5,10-Methylenetetrahydrofolate + Glycine + H2O <=> Tetrahydrofolate + L-Serine (R00945, EC 2.1.2.1). Catalysed by glycine hydroxymethyltransferase: glyA (DCD74_08240).
Acetate => Acetyl-CoA. ATP + Acetate + CoA <=> AMP + Diphosphate + Acetyl-CoA (R00235, EC 6.2.1.1). Catalysed by acetyl-CoA synthetase: acs (DCD74_10715).
10-Formyltetrahydrofolate => 5,10-Methenyltetrahydrofolate. 5,10-Methenyltetrahydrofolate + H2O <=> 10-Formyltetrahydrofolate + H+ (R01655, EC 3.5.4.9). Catalysed by methylenetetrahydrofolate dehydrogenase (NADP+) / methenyltetrahydrofolate cyclohydrolase: DCD74_04295.
5,10-Methenyltetrahydrofolate => 5,10-Methylenetetrahydrofolate. 5,10-Methylenetetrahydrofolate + NADP+ <=> 5,10-Methenyltetrahydrofolate + NADPH (R01220, EC 1.5.1.5). Catalysed by methylenetetrahydrofolate dehydrogenase (NADP+) / methenyltetrahydrofolate cyclohydrolase: DCD74_04295.
5,10-Methylenetetrahydrofolate => 5-Methyltetrahydrofolate. 5-Methyltetrahydrofolate + NAD+ <=> 5,10-Methylenetetrahydrofolate + NADH + H+ (R07168, EC 1.5.1.54). Catalysed by methylenetetrahydrofolate reductase (NADH): metF (DCD74_00505).
(S)-Malate <=> Pyruvate + CO2. (S)-Malate + NADP+ <=> Pyruvate + CO2 + NADPH + H+ (R00216, EC 1.1.1.40). Catalysed by malate dehydrogenase (oxaloacetate-decarboxylating)(NADP+): DCD74_09070.
O-Acetyl-L-serine + Hydrogen sulfide => L-Cysteine. O-Acetyl-L-serine + Hydrogen sulfide <=> L-Cysteine + Acetate (R00897, EC 2.5.1.47). Catalysed by cysteine synthase: DCD74_09950, cysK (DCD74_11565).
D-Ribose 5-phosphate <=> 5-Phospho-alpha-D-ribose 1-diphosphate. ATP + D-Ribose 5-phosphate <=> AMP + 5-Phospho-alpha-D-ribose 1-diphosphate (R01049, EC 2.7.6.1). Catalysed by ribose-phosphate pyrophosphokinase: DCD74_01420.
Pyruvate => Acetyl-CoA. Pyruvate + CoA + NAD+ <=> Acetyl-CoA + CO2 + NADH + H+ (R00209, EC 1.2.1.104). Catalysed by pyruvate dehydrogenase E1 component: aceE (DCD74_09055); dihydrolipoyl dehydrogenase: lpdA; pyruvate dehydrogenase E2 component (dihydrolipoyllysine-residue acetyltransferase): DCD74_11465.
2-Oxoglutarate => Succinyl-CoA. 2-Oxoglutarate + CoA + NAD+ <=> Succinyl-CoA + CO2 + NADH + H+ (R08549, EC 1.2.1.105). Catalysed by 2-oxoglutarate dehydrogenase E1 component: sucA; dihydrolipoyl dehydrogenase: lpdA; 2-oxoglutarate dehydrogenase E2 component (dihydrolipoamide succinyltransferase): DCD74_03790.
alpha-D-Glucose 6-phosphate <=> beta-D-Fructose 6-phosphate (R02740, EC 5.3.1.9). Catalysed by glucose-6-phosphate isomerase: DCD74_03175.
L-Serine => Ammonia + Pyruvate. L-Serine <=> Pyruvate + Ammonia (R00220, EC 4.3.1.17, 4.3.1.19). Catalysed by L-serine dehydratase: DCD74_00745; threonine dehydratase: DCD74_10810.
Formaldehyde => Formate. S-Formylglutathione + H2O <=> Formate + Glutathione (R00527, EC 3.1.2.12). Catalysed by S-formylglutathione hydrolase: fghA (DCD74_09165).
Formaldehyde => Formate. S-(Hydroxymethyl)glutathione + NAD+ <=> S-Formylglutathione + NADH + H+ (R06983, EC 1.1.1.284). Catalysed by S-(hydroxymethyl)glutathione dehydrogenase / alcohol dehydrogenase: DCD74_09170.

[Modules complete in this genome]
Citrate cycle, first carbon oxidation, oxaloacetate => 2-oxoglutarate (M00010)
Citrate cycle, second carbon oxidation, 2-oxoglutarate => oxaloacetate (M00011)
Glyoxylate cycle (M00012)
PRPP biosynthesis, ribose-5P => PRPP (M00005)
Citrate cycle (TCA cycle, Krebs cycle) (M00009)
Glycine cleavage system (M00621)
Pyruvate oxidation, pyruvate => acetyl-CoA (M00307)
